One subsystem of A. niger genome-scale model (opencobra/cobratoolbox), a genome-scale metabolic model of an organism or community that the file does not name: 21 reactions.

- ATP + Butanoate + CoA → AMP + Butanoyl-CoA + Pyrophosphate in the cytoplasm. Acyl-CoA synthetase (EC 6.2.1.3), no gene assigned.
- ATP + Hexanoate + CoA → AMP + Hexanoyl-CoA + Pyrophosphate in the cytoplasm. Acyl-CoA synthetase (EC 6.2.1.3), no gene assigned.
- ATP + Octanoate + CoA → AMP + Octanoyl-CoA + Pyrophosphate in the cytoplasm. Acyl-CoA synthetase (EC 6.2.1.3), no gene assigned.
- ATP + Decanoate + CoA → AMP + Decanoyl-CoA + Pyrophosphate in the cytoplasm. Acyl-CoA synthetase (EC 6.2.1.3), no gene assigned.
- ATP + Dodecanoate + CoA → AMP + Dodecanoyl-CoA + Pyrophosphate in the cytoplasm. Acyl-CoA synthetase (EC 6.2.1.3), no gene assigned.
- ATP + Tetradecanoate + CoA → AMP + Tetradecanoyl-CoA + Pyrophosphate in the cytoplasm. Acyl-CoA synthetase (EC 6.2.1.3), no gene assigned.
- ATP + Tetradecenoate + CoA → AMP + Tetradecenoyl-CoA + Pyrophosphate in the cytoplasm. Acyl-CoA synthetase (EC 6.2.1.3), no gene assigned.
- ATP + Pentadecanoate + CoA → AMP + Pentadecanoyl-CoA + Pyrophosphate in the cytoplasm. Acyl-CoA synthetase (EC 6.2.1.3), no gene assigned.
- ATP + Hexadecanoate + CoA → AMP + Hexadecanoyl-CoA + Pyrophosphate in the cytoplasm. Acyl-CoA synthetase (EC 6.2.1.3), no gene assigned.
- ATP + Hexadecenoate + CoA → AMP + Hexadecenoyl-CoA + Pyrophosphate in the cytoplasm. Acyl-CoA synthetase (EC 6.2.1.3), no gene assigned.
- ATP + Hexadecadienoate + CoA → AMP + Hexadecadienoyl-CoA + Pyrophosphate in the cytoplasm. Acyl-CoA synthetase (EC 6.2.1.3), no gene assigned.
- ATP + Heptadecanoate + CoA → AMP + Heptadecanoyl-CoA + Pyrophosphate in the cytoplasm. Acyl-CoA synthetase (EC 6.2.1.3), no gene assigned.
- ATP + Heptadecenoate + CoA → AMP + Heptadecenoyl-CoA + Pyrophosphate in the cytoplasm. Acyl-CoA synthetase (EC 6.2.1.3), no gene assigned.
- ATP + Octadecanoate + CoA → AMP + Octadecanoyl-CoA + Pyrophosphate in the cytoplasm. Acyl-CoA synthetase (EC 6.2.1.3), no gene assigned.
- ATP + Octadecenoate + CoA → AMP + Octadecenoyl-CoA + Pyrophosphate in the cytoplasm. Acyl-CoA synthetase (EC 6.2.1.3), no gene assigned.
- ATP + Octadecadienoate + CoA → AMP + Octadecadienoyl-CoA + Pyrophosphate in the cytoplasm. Acyl-CoA synthetase (EC 6.2.1.3), no gene assigned.
- ATP + Octadecatrienoate + CoA → AMP + Octadecatrienoyl-CoA + Pyrophosphate in the cytoplasm. Acyl-CoA synthetase (EC 6.2.1.3), no gene assigned.
- ATP + Nonadecanoate + CoA → AMP + Nonadecanoyl-CoA + Pyrophosphate in the cytoplasm. Acyl-CoA synthetase (EC 6.2.1.3), no gene assigned.
- ATP + Nonadecenoate + CoA → AMP + Nonadecenoyl-CoA + Pyrophosphate in the cytoplasm. Acyl-CoA synthetase (EC 6.2.1.3), no gene assigned.
- ATP + Nonadecadienoate + CoA → AMP + Nonadecadienoyl-CoA + Pyrophosphate in the cytoplasm. Acyl-CoA synthetase (EC 6.2.1.3), no gene assigned.
- ATP + Eicosanoate + CoA → AMP + Eicosanoyl-CoA + Pyrophosphate in the cytoplasm. Acyl-CoA synthetase (EC 6.2.1.3), no gene assigned.

Subsystem: Transfer of Acyls to COA for transport and biosynthesis